One subsystem of TFA model of The Consensus Genome-Scale Metabolic Model of Yeast (SchubertP/DeleteriousGenes), a genome-scale metabolic model of Saccharomyces cerevisiae S288C: 12 reactions and 12 genes.

reaction | equation | compartment | EC | gene rule | PMID
S-adenosyl-L-methionine:3-hexaprenyl-4,5-dihydroxylate O-methyltransferase | 3-hexaprenyl-4,5-dihydroxybenzoic acid [mitochondrion] + S-adenosyl-L-methionine [mitochondrion] -> 3-hexaprenyl-4-hydroxy-5-methoxybenzoic acid [mitochondrion] + H+ [mitochondrion] + S-adenosyl-L-homocysteine [mitochondrion] + flux forward coupling for R_3DH5HPBMTm [cytoplasm] | several | 1.14.13.-, 2.1.1.114, 2.1.1.201, 2.1.1.64, 2.7.-.- | COQ4 [YDR204W] and COQ6 [YGR255C] and COQ9 [YLR201C] and COQ5 [YML110C] and COQ3 [YOL096C] and CAT5 [YOR125C] | 15792955
3-hexaprenyl-4-hydroxy-5-methoxybenzoate decarboxylase | 3-hexaprenyl-4-hydroxy-5-methoxybenzoic acid [mitochondrion] + H+ [mitochondrion] -> 2-hexaprenyl-6-methoxyphenol [mitochondrion] + carbon dioxide [mitochondrion] + flux forward coupling for R_r_0044 [cytoplasm] | several | - | PAD1 [YDR538W] and FDC1 [YDR539W] | 15792955
2-hexaprenyl-6-methoxyphenol monooxygenase | 2-hexaprenyl-6-methoxyphenol [mitochondrion] + oxygen [mitochondrion] -> 2-hexaprenyl-6-methoxy-1,4-benzoquinone [mitochondrion] + H2O [mitochondrion] + flux forward coupling for R_2HP6MPMOm [cytoplasm] | several | 1.14.13.-, 2.1.1.114, 2.1.1.201, 2.1.1.64, 2.7.-.- | COQ4 [YDR204W] and COQ6 [YGR255C] and COQ9 [YLR201C] and COQ5 [YML110C] and COQ3 [YOL096C] and CAT5 [YOR125C] | 15792955
2-hexaprenyl-6-methoxy-1,4-benzoquinone methyltransferase | 2-hexaprenyl-6-methoxy-1,4-benzoquinone + S-adenosyl-L-methionine -> 2-hexaprenyl-6-methoxy-3-methyl-1,4-benzoquinone + H+ + S-adenosyl-L-homocysteine | mitochondrion | 1.14.13.-, 2.1.1.114, 2.1.1.201, 2.1.1.64, 2.7.-.- | COQ4 [YDR204W] and COQ6 [YGR255C] and COQ9 [YLR201C] and COQ5 [YML110C] and COQ3 [YOL096C] and CAT5 [YOR125C] | 15792955
quinone oxidoreductase | 2-hexaprenyl-6-methoxy-3-methyl-1,4-benzoquinone + H+ + NADH + oxygen -> 2-hexaprenyl-5-hydroxy-6-methoxy-3-methyl-1,4-benzoquinone + H2O + NAD | mitochondrion | 1.14.13.-, 2.1.1.114, 2.1.1.201, 2.1.1.64, 2.7.-.- | COQ4 [YDR204W] and COQ6 [YGR255C] and COQ9 [YLR201C] and COQ5 [YML110C] and COQ3 [YOL096C] and CAT5 [YOR125C] | -
hexaprenyldihydroxybenzoate methyltransferase | 2-hexaprenyl-5-hydroxy-6-methoxy-3-methyl-1,4-benzoquinone + S-adenosyl-L-methionine -> S-adenosyl-L-homocysteine + ubiquinol-6 + H+ | mitochondrion | 1.14.13.-, 2.1.1.114, 2.1.1.201, 2.1.1.64, 2.7.-.- | COQ4 [YDR204W] and COQ6 [YGR255C] and COQ9 [YLR201C] and COQ5 [YML110C] and COQ3 [YOL096C] and CAT5 [YOR125C] | -
3-hexaprenyl-4,5-dihydroxybenzoate hydroxylase | 3-hexaprenyl-4-hydroxybenzoic acid + 0.5 oxygen -> 3-hexaprenyl-4,5-dihydroxybenzoic acid + flux forward coupling for R_3OPHB5Hm | cytoplasm | - | YAH1 [YPL252C] and ARH1 [YDR376W] | 15792955
4-hydroxybenzoate formation | 4-hydroxybenzoyl-CoA [mitochondrion] + H2O [mitochondrion] -> 4-hydroxybenzoate [mitochondrion] + coenzyme A [mitochondrion] + H+ [mitochondrion] + flux forward coupling for R_4HBZFm [cytoplasm] | several | 3.1.2.23 | - | 11583838
hydroxybenzoate octaprenyltransferase | 4-hydroxybenzoate + hexaprenyl diphosphate -> 3-hexaprenyl-4-hydroxybenzoic acid + diphosphate | mitochondrion | 2.5.1.39 | COQ2 [YNR041C] | -
chorismate pyruvate lyase | chorismate -> 4-hydroxybenzoate + pyruvate + flux forward coupling for R_CHRPL | cytoplasm | 4.1.3.40 | - | -
geranylgeranyltranstransferase | geranylgeranyl diphosphate + isopentenyl diphosphate -> diphosphate + pentaprenyl diphosphate | cytoplasm | 2.5.1.81 | - | 15792955
NADPH2:quinone oxidoreductase | H+ + NADPH + 2 quinone <-> NADP(+) + 2 1,4-benzosemiquinone | cytoplasm | 1.6.5.5 | ZTA1 [YBR046C] | -

Genes: COQ4, COQ6, COQ9, COQ5, COQ3, CAT5, YAH1, ARH1, COQ2, PAD1, FDC1, ZTA1

Subsystem: Ubiquinone and other terpenoid-quinone biosynthesis